One subsystem of AGORA2 Sarcina nov ERR2221241, a genome-scale metabolic model of Sarcina nov ERR2221241, version 2.01: 6 reactions and 9 genes.

- D-Glutamate ⇌ L-glutamate in the cytosol. glutamate racemase (EC 5.1.1.3), encoded by ERR2221241.contigs.RAST.CDS.369.
- ATP + L-glutamate + Ammonium → ADP + L-glutamine + H+ + phosphate in the cytosol. Glutamine Synthetase (EC 6.3.1.2), encoded by ERR2221241.contigs.RAST.CDS.368.
- L-glutamine + H2O → L-glutamate + Ammonium in the cytosol. glutaminase (EC 1.4.1.13, 1.4.7.1, 3.5.1.2, 3.5.1.38, 4.3.3.6, 6.3.4.2, 6.3.5.2, 6.3.5.4, 6.3.5.5), encoded by (ERR2221241.contigs.RAST.CDS.283 or ERR2221241.contigs.RAST.CDS.2683) or ERR2221241.contigs.RAST.CDS.1871.
- L-glutamate + H+ → 4-Aminobutanoate + CO2 in the cytosol. Glutamate Decarboxylase (EC 4.1.1.15), encoded by ERR2221241.contigs.RAST.CDS.2747.
- L-glutamate + H2O + NADP+ ⇌ 2-Oxoglutarate + H+ + NADPH + Ammonium in the cytosol. glutamate dehydrogenase (NADP) (EC 1.4.1.4), encoded by ERR2221241.contigs.RAST.CDS.1132.
- 2 L-glutamate + NADP+ ⇌ 2-Oxoglutarate + L-glutamine + H+ + NADPH in the cytosol. L-Glutamate:NADP+ oxidoreductase (transaminating) (EC 1.4.1.13), encoded by ERR2221241.contigs.RAST.CDS.36 and ERR2221241.contigs.RAST.CDS.1399.

Genes: ERR2221241.contigs.RAST.CDS.368, ERR2221241.contigs.RAST.CDS.2747, ERR2221241.contigs.RAST.CDS.1132, ERR2221241.contigs.RAST.CDS.283, ERR2221241.contigs.RAST.CDS.2683, ERR2221241.contigs.RAST.CDS.1871, ERR2221241.contigs.RAST.CDS.36, ERR2221241.contigs.RAST.CDS.1399, ERR2221241.contigs.RAST.CDS.369

Subsystem: Glutamate metabolism